Nitrogen metabolism in an organism or community that the file does not name
Subsystem of SRR9220127.asm1 (Gibbons-Lab/2021_microbiome_course_data), a genome-scale metabolic model of an organism or community that the file does not name. It holds 31 reactions and 39 genes.
The model file names no subsystems; reactions are grouped by the subsystem or pathway that their identifiers have in BiGG, VMH, KEGG or MetaCyc, so a group may be only a fragment of its pathway.

reaction | equation | compartment | EC | gene rule | PMID
42A12BOOXpp: 4-(2-Aminoethyl)-1,2-benzenediol:oxygen oxidoreductase(deaminating)(flavin-containing) | Dopamine + H2O + O2 → 3,4-Dihydroxyphenylacetaldehyde + Hydrogen peroxide + Ammonium | periplasm | 1.4.3.21, 1.4.3.4, 1.4.9.2, 1.4.99.4 | k141_126_19 | -
AGMDA: Agmatine deaminase | Agmatine + H2O → N-Carbamoylputrescine + Ammonium | cytosol | 3.5.3.12 | k141_304_6 | -
CBPAH: N-carbamoylputrescine amidohydrolase | N-Carbamoylputrescine + 2 H2O + H+ → Bicarbonate + Ammonium + Putrescine | cytosol | - | k141_304_7 | -
CYNTAH: Cyanate aminohydrolase | Cyanate + 3 H+ + Bicarbonate → 2 CO2 + Ammonium | cytosol | 4.2.1.104 | k141_472_95 | -
UREASE: Urea carboxylase | ATP + Bicarbonate + Urea ⇌ ADP + Allophanate + H+ + Phosphate | cytosol | 6.3.4.6 | k141_455_7 | -
ALPHNH: Allophanate hydrolase | Allophanate + H2O + 3 H+ → 2 CO2 + 2 Ammonium | cytosol | 3.5.1.54 | k141_455_6 or k141_455_7 or (k141_455_6 and k141_455_7) | -
ALLTN: Allantoinase | Allantoin + H2O → Allantoate + H+ | cytosol | 3.5.2.5 | k141_337_37 or k141_871_15 | -
ALLTAMH2: Allantoate amidinohydrolase | Allantoate + H2O + 2 H+ → CO2 + Ammonium + S-ureidoglycine | cytosol | - | k141_871_19 | -
UGCIAMH: Ureidoglycine aminohydrolase | H2O + S-ureidoglycine → Ammonium + (-)-Ureidoglycolate | cytosol | - | k141_871_18 | -
UGLYCH: Ureidoglycolate hydrolase | H2O + 2 H+ + (-)-Ureidoglycolate → CO2 + Glyoxylate + 2 Ammonium | cytosol | 3.5.1.116, 3.5.3.19 | k141_871_9 | -
CBMKr: Carbamate kinase | ATP + CO2 + Ammonium ⇌ ADP + Carbamoyl phosphate + 2 H+ | cytosol | 2.7.2.2 | k141_337_38 or k141_472_75 or k141_871_24 | -
GLYCL_2: Glycine cleavage system, cytosol | CO2 + 5,10-Methylenetetrahydrofolate + NADH + Ammonium → Glycine + NAD+ + 5,6,7,8-Tetrahydrofolate | cytosol | 1.4.4.2, 1.8.1.4, 2.1.2.10 | k141_255_6 | -
H2CO3D: Carboxylic acid dissociation | CO2 + H2O ⇌ Carbonic acid | cytosol | - | k141_472_94 | -
NHFRBO: NADH:flavorubredoxin oxidoreductase | H+ + NADH + 2 Nitric oxide → H2O + Nitrous oxide + NAD+ | cytosol | 1.7.1.14 | k141_682_51 and k141_682_52 | -
N2OR: Nitrous oxide reductase (nadh) | H+ + Nitrous oxide + NADH → H2O + Nitrogen + NAD+ | cytosol | 1.7.99.6 | k141_479_57 | -
NO3R1bpp: Nitrate reductase (Ubiquinol-8) | Nitrate [periplasm] + Ubiquinol-8 [cytosol] → H2O [periplasm] + Nitrite [periplasm] + Ubiquinone-8 [cytosol] | several | - | (k141_691_151 and k141_691_152 and k141_691_155) or (k141_691_151 and k141_691_152 and k141_691_153 and k141_691_154 and k141_691_155) | -
NTRIR3pp: Nitrite Reductase (Ubiquinole-8, periplasm) | 2 H+ [periplasm] + Nitrite [periplasm] + 3 Ubiquinol-8 [cytosol] → 2 H2O [periplasm] + Ammonium [periplasm] + 3 Ubiquinone-8 [cytosol] | several | - | (k141_509_65 and k141_509_66 and k141_509_68) or (k141_509_65 and k141_509_66 and k141_509_67 and k141_509_68) | -
NTRIR4pp: Nitrite Reductase (Menaquinole-8, periplasm) | 2 H+ [periplasm] + 3 Menaquinol 8 [cytosol] + Nitrite [periplasm] → 2 H2O [periplasm] + 3 Menaquinone 8 [cytosol] + Ammonium [periplasm] | several | - | (k141_509_65 and k141_509_66 and k141_509_68) or (k141_509_65 and k141_509_66 and k141_509_67 and k141_509_68) | -
NO3R2bpp: Nitrate reductase (Menaquinol-8) (periplasm) | Menaquinol 8 [cytosol] + Nitrate [periplasm] → H2O [periplasm] + Menaquinone 8 [cytosol] + Nitrite [periplasm] | several | 1.7.99.4 | (k141_691_151 and k141_691_152 and k141_691_155) or (k141_691_151 and k141_691_152 and k141_691_155 and k141_691_156) | -
NODOx: Nitric oxide dioxygenase | NADH + 2 Nitric oxide + 2 O2 → H+ + NAD+ + 2 Nitrate | cytosol | 1.14.12.17 | k141_741_11 | -
NAR_syn: Ferredoxin-nitrate reductase | 2 Reduced ferredoxin + 2 H+ + Nitrate → 2 Oxidized ferredoxin + H2O + Nitrite | cytosol | 1.7.7.2 | k141_92_20 | -
NTRIR2y: Nitrite Reductase (NADPH) | 5 H+ + 3 NADPH + Nitrite → 2 H2O + 3 NADP+ + Ammonium | cytosol | 1.7.1.4 | k141_264_119 | -
NTRIRx: Nitrite reductase (NADH) | 4 H+ + 3 NADH + Nitrite → H2O + 3 NAD+ + Ammonium hydroxide | cytosol | - | k141_264_119 | -
NTRIRy: Nitrite reductase (NADPH) | 4 H+ + 3 NADPH + Nitrite → H2O + 3 NADP+ + Ammonium hydroxide | cytosol | 1.7.1.4 | k141_264_119 | -
NITR: Nitrate reductase (NADH) | H+ + NADH + Nitrate → H2O + NAD+ + Nitrite | cytosol | 1.7.1.1, 1.7.1.2 | k141_538_76 or k141_682_108 | -
NO3R3pp: Nitrate reductase (Cytochrome c) periplasmic | 2 Ferrocytochrome C [cytosol] + 4 H+ [cytosol] + Nitrate [cytosol] → 2 Ferricytochrome c [cytosol] + H2O [cytosol] + 2 H+ [periplasm] + Nitrite [cytosol] | several | - | (k141_701_48 and k141_701_49) or (k141_701_48 and k141_701_49 and k141_701_51) | -
NODOy: Nitric oxide dioxygenase | NADPH + 2 Nitric oxide + 2 O2 → H+ + NADP+ + 2 Nitrate | cytosol | 1.14.12.17 | k141_741_11 | -
PEAMNOpp: Phenethylamine oxidase | H2O + O2 + Phenethylamine → Hydrogen peroxide + Ammonium + Phenylacetaldehyde | periplasm | 1.4.3.21, 1.4.3.22, 1.4.3.4, 1.4.3.6 | k141_126_19 | -
TYROXDApp: Tyramine:oxygen oxidoreductase(deaminating)(flavin-containing) (periplasm) | H2O + O2 + Tyramine → 4-Hydroxyphenylacetaldehyde + Hydrogen peroxide + Ammonium | periplasm | 1.4.3.21, 1.4.3.22, 1.4.3.4, 1.4.9.2, 1.4.99.4 | k141_126_19 | -
GDH1: Glutamate dehydrogenase (NAD) | L-Glutamate + H2O + NAD+ ⇌ 2-Oxoglutarate + 2 H+ + NADH + Ammonia | cytosol | 1.4.1.2, 1.4.1.3, 1.4.1.4 | k141_654_137 | -
GLMS_syn: L-glutamate ferredoxin oxidoreductase | 2-Oxoglutarate + 2 Reduced ferredoxin + L-Glutamine + 2 H+ → 2 Oxidized ferredoxin + 2 L-Glutamate | cytosol | 1.4.7.1 | k141_729_240 | -